One subsystem of BiGGr 562_28744, a genome-scale metabolic model of Escherichia coli (genome 562.28744): 58 reactions and 27 genes.
The model file names no subsystems; reactions are grouped by the subsystem or pathway that their identifiers have in BiGG, VMH, KEGG or MetaCyc, so a group may be only a fragment of its pathway.

1. Guanine transport via diffusion (extracellular to periplasm)
   guanine [extracellular space] <-> guanine [periplasm]
   Genes: BEBKPJDD_03921

2. inosine transport via diffusion (extracellular to periplasm)
   inosine [extracellular space] <-> inosine [periplasm]
   Genes: BEBKPJDD_03921

3. Coprogen transport via ton system (extracellular)
   Coprogen [extracellular space] + hydron [periplasm] -> Coprogen [periplasm] + hydron [cytosol]
   Genes: BEBKPJDD_03060 and (BEBKPJDD_02429 and BEBKPJDD_00449 and BEBKPJDD_00448)

4. maltoseMaltotriose transport via diffusion (extracellular to periplasm) irreversible
   maltose [extracellular space] -> maltose [periplasm]
   Genes: BEBKPJDD_04758

5. glucose transport via diffusion (extracellular to periplasm)
   D-glucopyranose [extracellular space] -> D-glucopyranose [periplasm]
   Genes: BEBKPJDD_04758

6. Fe-enterobactin transport via ton system (extracellular)
   Fe-enterobactin [extracellular space] + hydron [periplasm] -> Fe-enterobactin [periplasm] + hydron [cytosol]
   Genes: BEBKPJDD_03747 and (BEBKPJDD_02429 and BEBKPJDD_00449 and BEBKPJDD_00448)

7. Maltotriose transport via diffusion (extracellular to periplasm) irreversible
   Maltotriose [extracellular space] -> Maltotriose [periplasm]
   Genes: BEBKPJDD_04758

8. MaltotetraoseMaltotriose transport via diffusion (extracellular to periplasm) irreversible
   Maltotetraose [extracellular space] -> Maltotetraose [periplasm]
   Genes: BEBKPJDD_04758

9. MaltopentaoseMaltotriose transport via diffusion (extracellular to periplasm) irreversible
   Maltopentaose [extracellular space] -> Maltopentaose [periplasm]
   Genes: BEBKPJDD_04758

10. deoxyuridine transport via diffusion (extracellular to periplasm)
   2'-deoxyuridine [extracellular space] <-> 2'-deoxyuridine [periplasm]
   Genes: BEBKPJDD_03921

11. aerobactin secretion (to extracellular)
   aerobactinate(3-) [periplasm] + hydron [periplasm] -> aerobactinate(3-) [extracellular space] + hydron [cytosol]

12. uridine transport via diffusion (extracellular to periplasm)
   uridine [extracellular space] <-> uridine [periplasm]
   Genes: BEBKPJDD_03921

13. protoheme transport irreversible out via diffusion (periplasm to extracellular)
   ferroheme b(2-) [periplasm] -> ferroheme b(2-) [extracellular space]

14. Fatty acid (dodecanoate) transport via facilitated irreversible diffusion (extracellular to periplasm)
   dodecanoate [extracellular space] -> dodecanoate [periplasm]
   Genes: BEBKPJDD_01456

15. Tetradecanoate transport via facilitated irreversible diffusion (extracellular to periplasm)
   tetradecanoate [extracellular space] -> tetradecanoate [periplasm]
   Genes: BEBKPJDD_01456

16. Hexadecanoate transport via facilitated irreversible diffusion (extracellular to periplasm)
   hexadecanoate [extracellular space] -> hexadecanoate [periplasm]
   Genes: BEBKPJDD_01456

17. Octadecanoate transport via facilitated irreversible diffusion (extracellular to periplasm)
   octadecanoate [extracellular space] -> octadecanoate [periplasm]
   Genes: BEBKPJDD_01456

18. Octadecenoate (n-C18:1) transport via facilitated irreversible diffusion (extracellular to periplasm)
   oleate [extracellular space] -> oleate [periplasm]
   Genes: BEBKPJDD_01456

19. Ferrichrome transport via ton system (extracellular)
   Ferrichrome [extracellular space] + hydron [periplasm] -> Ferrichrome [periplasm] + hydron [cytosol]
   Genes: (BEBKPJDD_02429 and BEBKPJDD_00449 and BEBKPJDD_00448) and BEBKPJDD_04189

20. Aerobactin transport via ton system (extracellular)
   Aerobactin [extracellular space] + hydron [periplasm] -> Aerobactin [periplasm] + hydron [cytosol]

21. adenosine transport via diffusion (extracellular to periplasm)
   adenosine [extracellular space] <-> adenosine [periplasm]
   Genes: BEBKPJDD_03921

22. Fe(III)hydroxamine transport via ton system (extracellular)
   Fe(III)hydroxamate [extracellular space] + hydron [periplasm] -> Fe(III)hydroxamate [periplasm] + hydron [cytosol]
   Genes: (BEBKPJDD_02429 and BEBKPJDD_00449 and BEBKPJDD_00448) and BEBKPJDD_04189

23. 1,4-alpha-D-glucan transport via diffusion (extracellular to periplasm) irreversible
   1,4-alpha-D-glucan [extracellular space] -> 1,4-alpha-D-glucan [periplasm]
   Genes: BEBKPJDD_04758

24. deoxyadenosine transport via diffusion (extracellular to periplasm)
   2'-deoxyadenosine [extracellular space] <-> 2'-deoxyadenosine [periplasm]
   Genes: BEBKPJDD_03921

25. deoxycytidine transport via diffusion (extracellular to periplasm)
   2'-deoxycytidine [extracellular space] <-> 2'-deoxycytidine [periplasm]
   Genes: BEBKPJDD_03921

26. N-acetylneuraminate transport via diffusion (extracellular to periplasm)
   N-acetyl-beta-neuraminate [extracellular space] <-> N-acetyl-beta-neuraminate [periplasm]
   Genes: BEBKPJDD_04437 or BEBKPJDD_03352 or BEBKPJDD_01594

27. copper transport out via proton antiport
   copper(1+) [cytosol] + hydron [extracellular space] -> copper(1+) [extracellular space] + hydron [cytosol]
   Genes: BEBKPJDD_03760 and BEBKPJDD_03758 and BEBKPJDD_03759 and BEBKPJDD_03757

28. Tetradecenoate transport via facilitated irreversible diffusion (extracellular to periplasm)
   myristoleate [extracellular space] -> myristoleate [periplasm]
   Genes: BEBKPJDD_01456

29. Hexadecenoate transport via facilitated irreversible diffusion (extracellular to periplasm)
   palmitoleate [extracellular space] -> palmitoleate [periplasm]
   Genes: BEBKPJDD_01456

30. Maltohexaose transport via diffusion (extracellular to periplasm) irreversible
   Maltohexaose [extracellular space] -> Maltohexaose [periplasm]
   Genes: BEBKPJDD_04758

31. Ferric 2,3-dihydroxybenzoylserine transport via ton system (extracellular)
   Ferric 2,3-dihydroxybenzoylserine [extracellular space] + hydron [periplasm] -> Ferric 2,3-dihydroxybenzoylserine [periplasm] + hydron [cytosol]
   Genes: ((BEBKPJDD_02429 and BEBKPJDD_00449 and BEBKPJDD_00448) and BEBKPJDD_03485) or ((BEBKPJDD_02429 and BEBKPJDD_00449 and BEBKPJDD_00448) and BEBKPJDD_01671)

32. Ferroxamine transport via ton system (extracellular)
   Generic ferrioxamine-Fe-III [extracellular space] + hydron [periplasm] -> Generic ferrioxamine-Fe-III [periplasm] + hydron [cytosol]
   Genes: BEBKPJDD_04189 and (BEBKPJDD_02429 and BEBKPJDD_00449 and BEBKPJDD_00448)

33. myo-inositol phosphate transport via diffusion (extracellular to periplasm)
   myo-inositol hexakisphosphate(12-) [extracellular space] -> myo-inositol hexakisphosphate(12-) [periplasm]

34. Chloramphenicol transport via TolC system
   chloramphenicol [periplasm] + hydron [periplasm] -> chloramphenicol [extracellular space] + hydron [cytosol]
   Genes: (BEBKPJDD_03866 and BEBKPJDD_00424 and BEBKPJDD_01219) or (BEBKPJDD_03866 and BEBKPJDD_00424 and BEBKPJDD_03867)

35. Fusidic acid transport via TolC system
   Fusidic acid [periplasm] + hydron [periplasm] -> Fusidic acid [extracellular space] + hydron [cytosol]
   Genes: (BEBKPJDD_03866 and BEBKPJDD_00424 and BEBKPJDD_03867) or (BEBKPJDD_03866 and BEBKPJDD_00424 and BEBKPJDD_01219)

36. Minocycline transport via TolC system
   hydron [periplasm] + minocycline zwitterion [periplasm] -> hydron [cytosol] + minocycline zwitterion [extracellular space]
   Genes: (BEBKPJDD_03866 and BEBKPJDD_00424 and BEBKPJDD_01219) or (BEBKPJDD_03866 and BEBKPJDD_00424 and BEBKPJDD_03867)

37. Doxorubicin transport via TolC system
   doxorubicin [periplasm] + hydron [periplasm] -> doxorubicin [extracellular space] + hydron [cytosol]
   Genes: (BEBKPJDD_03866 and BEBKPJDD_00424 and BEBKPJDD_03867) or (BEBKPJDD_03866 and BEBKPJDD_00424 and BEBKPJDD_01219)

38. Tetracycline transport via TolC system
   hydron [periplasm] + tetracycline zwitterion [periplasm] -> hydron [cytosol] + tetracycline zwitterion [extracellular space]
   Genes: (BEBKPJDD_03866 and BEBKPJDD_00424 and BEBKPJDD_01219) or (BEBKPJDD_03866 and BEBKPJDD_00424 and BEBKPJDD_03867)

39. Methane Transport(extracellular via diffusion)
   methane [extracellular space] <-> methane [periplasm]

40. 2,3-dihydroxypropane 1-sulfonate transport via diffusion
   3-sulfopropanediol(1-) [extracellular space] <-> 3-sulfopropanediol(1-) [periplasm]
   Genes: BEBKPJDD_04938

41. FMN transport, outer membrane
   FMN [periplasm] <-> FMN [extracellular space]
   Genes: BEBKPJDD_03352 or BEBKPJDD_04033 or BEBKPJDD_01594 or BEBKPJDD_02643

42. Cellobiose transport via diffusion (extracellular to periplasm)
   cellobiose [extracellular space] <-> cellobiose [periplasm]
   Genes: BEBKPJDD_04033 or BEBKPJDD_02643 or BEBKPJDD_03352 or BEBKPJDD_01594

43. FAD transport, outer membrane
   Flavin adenine dinucleotide oxidized [periplasm] <-> Flavin adenine dinucleotide oxidized [extracellular space]
   Genes: BEBKPJDD_04033 or BEBKPJDD_01594 or BEBKPJDD_02643 or BEBKPJDD_03352

44. 2-Deoxy-D-glucose transport via diffusion (extracellular)
   2-deoxy-D-glucopyranose [extracellular space] <-> 2-deoxy-D-glucopyranose [periplasm]
   Genes: BEBKPJDD_02643 or BEBKPJDD_04033 or BEBKPJDD_01594 or BEBKPJDD_03352

45. sulphoquinovose transport via diffusion
   6-sulfo-alpha-D-quinovose(1-) [extracellular space] <-> 6-sulfo-alpha-D-quinovose(1-) [periplasm]
   Genes: BEBKPJDD_04938

46. Cob(1)alamin transport via ton system (extermal)
   cob(I)alamin(1-) [extracellular space] + hydron [periplasm] -> cob(I)alamin(1-) [periplasm] + hydron [cytosol]
   Genes: (BEBKPJDD_02429 and BEBKPJDD_00449 and BEBKPJDD_00448) and BEBKPJDD_04838

47. Cobinamide transport via ton system (extermal)
   cobinamide [extracellular space] + hydron [periplasm] -> cobinamide [periplasm] + hydron [cytosol]
   Genes: (BEBKPJDD_02429 and BEBKPJDD_00449 and BEBKPJDD_00448) and BEBKPJDD_04838

48. 1-O-methyl-Beta-D-glucuronate via diffusion (extracellular)
   1-O-methyl-Beta-D-glucuronate [extracellular space] <-> 1-O-methyl-Beta-D-glucuronate [periplasm]
   Genes: BEBKPJDD_02643 or BEBKPJDD_04033 or BEBKPJDD_01594 or BEBKPJDD_03352

49. Ai2 transport, outer membrane
   (2R,4S)-2-methyltetrahydrofuran-2,3,3,4-tetrol [extracellular space] <-> (2R,4S)-2-methyltetrahydrofuran-2,3,3,4-tetrol [periplasm]
   Genes: BEBKPJDD_01594 or BEBKPJDD_03352 or BEBKPJDD_04033 or BEBKPJDD_02643

50. cesium transport via diffusion
   caesium(1+) [extracellular space] <-> caesium(1+) [periplasm]
   Genes: BEBKPJDD_03352 or BEBKPJDD_01594 or BEBKPJDD_04033 or BEBKPJDD_02643

51. Adenosylcobalimin transport via ton system (extermal)
   cobamamide [extracellular space] + hydron [periplasm] -> cobamamide [periplasm] + hydron [cytosol]
   Genes: (BEBKPJDD_02429 and BEBKPJDD_00449 and BEBKPJDD_00448) and BEBKPJDD_04838

52. methylphosphonic acid transport via diffusion (extracellular to periplasm)
   methylphosphonate(1-) [extracellular space] <-> methylphosphonate(1-) [periplasm]
   Genes: BEBKPJDD_03352 or BEBKPJDD_04033 or BEBKPJDD_01594 or BEBKPJDD_02643

53. p-aminobenzoyl glutamate transport via diffusion (extracellular to periplasm)
   N-(4-aminobenzoyl)-L-glutamate [extracellular space] <-> N-(4-aminobenzoyl)-L-glutamate [periplasm]
   Genes: BEBKPJDD_04033 or BEBKPJDD_02643 or BEBKPJDD_01594 or BEBKPJDD_03352

54. Ferric-dicitrate transport via ton system (extracellular)
   Fe(III)dicitrate [extracellular space] + hydron [periplasm] -> Fe(III)dicitrate [periplasm] + hydron [cytosol]
   Genes: GAP

55. Novobiocin transport via TolC system
   hydron [periplasm] + novobiocin [periplasm] -> hydron [cytosol] + novobiocin [extracellular space]
   Genes: (BEBKPJDD_03866 and BEBKPJDD_00424 and BEBKPJDD_01219) or (BEBKPJDD_03866 and BEBKPJDD_00424 and BEBKPJDD_03867)

56. Novobiocin transport via diffusion (extracellular to periplasm)
   novobiocin [extracellular space] <-> novobiocin [periplasm]
   Genes: none (spontaneous)

57. Rifampin transport via TolC system
   hydron [periplasm] + rifampicin [periplasm] -> hydron [cytosol] + rifampicin [extracellular space]
   Genes: (BEBKPJDD_03866 and BEBKPJDD_00424 and BEBKPJDD_03867) or (BEBKPJDD_03866 and BEBKPJDD_00424 and BEBKPJDD_01219)

58. Rifampin transport via diffusion (extracellular to periplasm)
   rifampicin [extracellular space] <-> rifampicin [periplasm]
   Genes: none (spontaneous)

Genes: BEBKPJDD_03921, BEBKPJDD_03060, BEBKPJDD_02429, BEBKPJDD_00449, BEBKPJDD_00448, BEBKPJDD_04758, BEBKPJDD_03747, BEBKPJDD_01456, BEBKPJDD_04189, BEBKPJDD_04437, BEBKPJDD_03352, BEBKPJDD_01594, BEBKPJDD_03760, BEBKPJDD_03758, BEBKPJDD_03759, BEBKPJDD_03757, BEBKPJDD_03485, BEBKPJDD_01671, BEBKPJDD_03866, BEBKPJDD_00424, BEBKPJDD_01219, BEBKPJDD_03867, BEBKPJDD_04938, BEBKPJDD_04033, BEBKPJDD_02643, BEBKPJDD_04838, GAP

Subsystem: Transport, Outer Membrane